KBase model GCF_000021885.1: Porphyrin and chlorophyll metabolism
Organism: Glaesserella parasuis SH0165
21 reactions and 10 genes.
The model file names no subsystems; reactions are grouped by the subsystem or pathway that their identifiers have in BiGG, VMH, KEGG or MetaCyc, so a group may be only a fragment of its pathway.

1. Uroporphyrinogen I carboxy-lyase (rxn03384_c0), EC 4.1.1.37
   4 H+ + UroporphyrinogenI <=> 4 CO2 + CoproporphyrinogenI  (cytosol)
   Genes: HAPS_RS03875

2. 5-aminolevulinate hydro-lyase (adding 5-aminolevulinate and cyclizing; porphobilinogen-forming) (rxn00029_c0), EC 4.2.1.24
   2 5-Aminolevulinate => 2 H2O + H+ + Porphobilinogen  (cytosol)
   Genes: HAPS_RS05695

3. porphobilinogen:(4-[2-carboxyethyl]-3-[carboxymethyl]pyrrol-2-yl)methyltransferase (hydrolysing) (rxn00060_c0), EC 2.5.1.61, 4.3.1.8
   H2O + 4 Porphobilinogen => 4 NH3 + Hydroxymethylbilane  (cytosol)
   Genes: HAPS_RS04895

4. Hydroxymethylbilane hydro-lyase(cyclizing) (rxn02264_c0), EC 4.2.1.75
   Hydroxymethylbilane <=> H2O + UroporphyrinogenIII  (cytosol)
   Genes: HAPS_RS04890

5. Uroporphyrinogen-III carboxy-lyase (rxn02288_c0), EC 4.1.1.37
   4 H+ + UroporphyrinogenIII <=> 4 CO2 + CoproporphyrinogenIII  (cytosol)
   Genes: HAPS_RS03875

6. coproporphyrinogen-III:S-adenosyl-L-methionine oxidoreductase(decarboxylating) (rxn04704_c0), EC 1.3.98.3, 1.3.99.22
   2 S-Adenosyl-L-methionine + CoproporphyrinogenIII <=> 2 CO2 + 2 L-Methionine + ProtoporphyrinogenIX + 2 5'-Deoxyadenosine  (cytosol)
   Genes: HAPS_RS02385

7. Coproporphyrinogen:oxygen oxidoreductase(decarboxylating) (rxn02303_c0), EC 1.3.3.3
   O2 + 2 H+ + CoproporphyrinogenIII => 2 H2O + 2 CO2 + ProtoporphyrinogenIX  (cytosol)

8. S-Adenosyl-L-methionine:uroporphyrin-III C-methyltransferase (rxn02287_c0), EC 2.1.1.107
   2 S-Adenosyl-L-methionine + UroporphyrinogenIII => 2 S-Adenosyl-homocysteine + H+ + Precorrin 2  (cytosol)

9. S-Adenosyl-L-methionine:uroporphyrin-III C-methyltransferase (rxn02774_c0), EC 1.3.1.76
   NAD + Precorrin 2 => NADH + 2 H+ + Sirohydrochlorin  (cytosol)

10. S-Adenosyl-L-methionine:uroporphyrin-III C-methyltransferase (rxn02056_c0), EC 4.99.1.4
   Sirohydrochlorin + Fe2+ => 2 H+ + Siroheme  (cytosol)

11. (S)-4-Amino-5-oxopentanoate 4,5-aminomutase (rxn01629_c0), EC 5.4.3.8
   5-Aminolevulinate <=> L-Glutamate1-semialdehyde  (cytosol)
   Genes: HAPS_RS08580

12. L-glutamate-semialdehyde: NADP+ oxidoreductase(L-glutamyl-tRNA(Glu)-forming) (rxn06591_c0), EC 1.2.1.70
   NADPH + H+ + L-Glutamyl-tRNA-Glu <=> NADP + L-Glutamate1-semialdehyde + tRNA-Glu  (cytosol)
   Genes: HAPS_RS03570

13. L-Glutamate:tRNA(Glu) ligase (AMP-forming) (rxn06937_c0), EC 6.1.1.17, 6.1.1.24
   ATP + L-Glutamate + tRNA-Glu => PPi + AMP + H+ + L-Glutamyl-tRNA-Glu  (cytosol)
   Genes: HAPS_RS10450

14. Fe(II):oxygen oxidoreductase (rxn00056_c0), EC 1.16.3.1
   O2 + 4 H+ + 4 Fe2+ <=> 2 H2O + 4 fe3  (cytosol)
   Genes: HAPS_RS03660

15. protoheme ferro-lyase (protoporphyrin-forming) (rxn00224_c0), EC 4.99.1.1
   Protoporphyrin + Fe2+ <=> Heme + 2 H+  (cytosol)
   Genes: HAPS_RS08420

16. Nicotinate-nucleotide:dimethylbenzimidazole phospho-D-ribosyltransferase (rxn02897_c0), EC 2.4.2.21
   Nicotinate ribonucleotide + Dimethylbenzimidazole => H+ + Niacin + alpha-Ribazole 5'-phosphate  (cytosol)

17. alpha-ribazole 5-phosphate phosphatase (rxn03150_c0), EC 3.1.3.73
   H2O + alpha-Ribazole 5'-phosphate => Phosphate + alpha-Ribazole  (cytosol)

18. Adenosylcobalamin 5'-phosphate synthase (rxn03538_c0), EC 2.7.8.26
   alpha-Ribazole + Adenosylcobinamide-GDP => H+ + GMP + Calomide  (cytosol)

19. ATP:cobinamide Cobeta-adenosyltransferase (rxn05029_c0), EC 2.5.1.17
   ATP + H+ + Cobinamide => Triphosphate + Adenosyl cobinamide  (cytosol)

20. Adenosyl cobinamide kinase (rxn03536_c0), EC 2.7.1.156
   ATP + Adenosyl cobinamide => ADP + H+ + Adenosyl cobinamide phosphate  (cytosol)

21. Adenosyl cobinamide phosphate guanyltransferase (rxn03537_c0), EC 2.7.7.62
   GTP + Adenosyl cobinamide phosphate => PPi + H+ + Adenosylcobinamide-GDP  (cytosol)

Genes: HAPS_RS03875, HAPS_RS04895, HAPS_RS04890, HAPS_RS10450, HAPS_RS05695, HAPS_RS08580, HAPS_RS02385, HAPS_RS03660, HAPS_RS03570, HAPS_RS08420